NT5048 (franciscozorrilla/melanie_screen_GEMs): Threonine and Lysine Metabolism
Organism: an organism or community that the file does not name
13 reactions and 14 genes.
The model file names no subsystems; reactions are grouped by the subsystem or pathway that their identifiers have in BiGG, VMH, KEGG or MetaCyc, so a group may be only a fragment of its pathway.

1. Aspartate kinase, EC 2.7.2.4
   L-Aspartate + ATP <=> 4-Phospho-L-aspartate + ADP  (cytosol)
   Genes: NZ_CP070062_1_314 or NZ_CP070062_1_938

2. L-allo-threonine dehydrogenase, EC 1.1.1.381
   L-Allo-threonine + NADP+ <=> L-2-Amino-3-oxobutanoate + H+ + NADPH  (cytosol)
   Genes: NZ_CP070062_1_284

3. Homoserine dehydrogenase (NADPH), EC 1.1.1.3
   L-Homoserine + NADP+ <=> L-Aspartate 4-semialdehyde + H+ + NADPH  (cytosol)
   Genes: NZ_CP070062_1_2992 or NZ_CP070062_1_939

4. Dihydrodipicolinate synthase
   L-Aspartate 4-semialdehyde + Pyruvate => 2,3-Dihydrodipicolinate + H+ + 2 H2O  (cytosol)
   Genes: NZ_CP070062_1_1532 or NZ_CP070062_1_947

5. Dihydrodipicolinate reductase (NADPH), EC 1.3.1.26
   2,3-Dihydrodipicolinate + H+ + NADPH => NADP+ + 2,3,4,5-Tetrahydrodipicolinate  (cytosol)
   Genes: NZ_CP070062_1_946

6. Tetrahydrodipicolinate succinylase, EC 2.3.1.117
   H2O + Succinyl-CoA + 2,3,4,5-Tetrahydrodipicolinate => CoA + N-Succinyl-2-L-amino-6-oxoheptanedioate  (cytosol)

7. Succinyldiaminopimelate transaminase, EC 2.6.1.17
   2-Oxoglutarate + N-Succinyl-LL-2,6-diaminoheptanedioate <=> L-Glutamate + N-Succinyl-2-L-amino-6-oxoheptanedioate  (cytosol)

8. Homoserine kinase, EC 2.7.1.39
   ATP + L-Homoserine => ADP + H+ + O-Phospho-L-homoserine  (cytosol)

9. Threonine synthase, EC 4.2.3.1
   H2O + O-Phospho-L-homoserine => Phosphate + L-Threonine  (cytosol)
   Genes: NZ_CP070062_1_2844

10. Succinyl-diaminopimelate desuccinylase, EC 3.5.1.18
   H2O + N-Succinyl-LL-2,6-diaminoheptanedioate => LL-2,6-Diaminoheptanedioate + Succinate  (cytosol)
   Genes: NZ_CP070062_1_2281 or NZ_CP070062_1_400

11. Diaminopimelate epimerase, EC 5.1.1.7
   LL-2,6-Diaminoheptanedioate <=> Meso-2,6-Diaminoheptanedioate  (cytosol)
   Genes: NZ_CP070062_1_1096

12. Diaminopimelate decarboxylase, EC 4.1.1.20
   Meso-2,6-Diaminoheptanedioate + H+ => CO2 + L-Lysine  (cytosol)
   Genes: NZ_CP070062_1_108

13. Lysine decarboxylase, EC 4.1.1.18
   H+ + L-Lysine => 1,5-Diaminopentane + CO2  (cytosol)
   Genes: NZ_CP070062_1_2034

Genes: NZ_CP070062_1_314, NZ_CP070062_1_938, NZ_CP070062_1_284, NZ_CP070062_1_108, NZ_CP070062_1_1096, NZ_CP070062_1_946, NZ_CP070062_1_1532, NZ_CP070062_1_947, NZ_CP070062_1_2992, NZ_CP070062_1_939, NZ_CP070062_1_2034, NZ_CP070062_1_2281, NZ_CP070062_1_400, NZ_CP070062_1_2844